One subsystem of E. coli iJR904 (bioasp/meneco-pp), a genome-scale metabolic model of an organism or community that the file does not name: 9 reactions.
The model file names no subsystems; reactions are grouped by the subsystem or pathway that their identifiers have in BiGG, VMH, KEGG or MetaCyc, so a group may be only a fragment of its pathway.

reaction | equation | compartment | EC | gene rule | PMID
Alanine racemase | ala-L <=> ala-D | cytosol | 5.1.1.1 | - | -
D-Amino acid dehydrogenase | ala-D + FAD + H2O => Pyruvate + FADH2 + Ammonium | cytosol | 1.4.99.1 | - | -
L-alanine transaminase | 2-Oxoglutarate + ala-L <=> Pyruvate + glu-L | cytosol | 2.6.1.2 | - | -
Aspartate transaminase | 2-Oxoglutarate + asp-L <=> glu-L + Oxaloacetate | cytosol | 2.6.1.1 | - | -
L-asparaginase | asn-L + H2O => asp-L + Ammonium | periplasm | 3.5.1.1, 3.5.1.38, 3.5.5.4 | - | -
L-asparaginase | asn-L + H2O => asp-L + Ammonium | cytosol | 3.5.1.1, 3.5.1.38, 3.5.5.4 | - | -
Asparagine synthase (glutamine-hydrolysing) | asp-L + ATP C10H12N5O13P3 + gln-L + H2O => H+ + glu-L + Diphosphate + asn-L + AMP C10H12N5O7P | cytosol | 6.3.5.4 | - | -
Asparagine synthetase | asp-L + ATP C10H12N5O13P3 + Ammonium => H+ + Diphosphate + asn-L + AMP C10H12N5O7P | cytosol | 6.3.1.1, 6.3.5.4 | - | -
L-aspartase | asp-L => Ammonium + Fumarate | cytosol | 4.3.1.1 | - | -

Subsystem: Alanine and Aspartate Metabolism